Cardiolipin Biosynthesis CL(13:0/18:2(9Z,11Z)/i-21:0/i-21:0) (SMP0195703)

Organism: Homo sapiens
Category: Metabolite Pathway / Metabolic

Description
Cardiolipin (CL) is an important component of the inner mitochondrial membrane where it constitutes about 20% of the total lipid composition. It is essential for the optimal function of numerous enzymes that are involved in mitochondrial energy metabolism (Wikipedia). Cardiolipin biosynthesis occurs mainly in the mitochondria, but there also exists an alternative synthesis route for CDP-diacylglycerol that takes place in the endoplasmic reticulum. This second route may supplement this pathway. All membrane-localized enzymes are coloured dark green in the image. First, dihydroxyacetone phosphate (or glycerone phosphate) from glycolysis is used by the cytosolic enzyme glycerol-3-phosphate dehydrogenase [NAD(+)] to synthesize sn-glycerol 3-phosphate. Second, the mitochondrial outer membrane enzyme glycerol-3-phosphate acyltransferase esterifies an acyl-group to the sn-1 position of sn-glycerol 3-phosphate to form 1-acyl-sn-glycerol 3-phosphate (lysophosphatidic acid or LPA). Third, the enzyme 1-acyl-sn-glycerol-3-phosphate acyltransferase converts LPA into phosphatidic acid (PA or 1,2-diacyl-sn-glycerol 3-phosphate) by esterifying an acyl-group to the sn-2 position of the glycerol backbone. PA is then transferred to the inner mitochondrial membrane to continue cardiolipin synthesis. Fourth, magnesium-dependent phosphatidate cytidylyltransferase catalyzes the conversion of PA into CDP-diacylglycerol. Fifth, CDP-diacylglycerol--glycerol-3-phosphate 3-phosphatidyltransferase synthesizes phosphatidylglycerophosphate (PGP). Sixth, phosphatidylglycerophosphatase and protein-tyrosine phosphatase dephosphorylates PGP to form phosphatidylglycerol (PG). Last, cardiolipin synthase catalyzes the synthesis of cardiolipin by transferring a phosphatidyl group from a second CDP-diacylglycerol to PG. It requires a divalent metal cation cofactor.

Proteins
Glycerol-3-phosphate dehydrogenase [NAD(+)], cytoplasmic (GPD1, P21695); 1-Acyl-sn-glycerol-3-phosphate acyltransferase epsilon (AGPAT5, Q9NUQ2); Phosphatidate cytidylyltransferase 2 (CDS2, O95674); CDP-diacylglycerol--glycerol-3-phosphate 3-phosphatidyltransferase, mitochondrial (PGS1, Q32NB8); Phosphatidylglycerophosphatase and protein-tyrosine phosphatase 1 (PTPMT1, Q8WUK0); Cardiolipin synthase (CRLS1, Q9UJA2); Glycerol-3-phosphate acyltransferase

Genes in the diagram
GPAM

Metabolites
(9Z,11Z)-Octadecadienoyl-CoA; CDP-DG(i-21:0/i-21:0); Coenzyme A; Cytidine monophosphate; Cytidine triphosphate; Dihydroxyacetone phosphate; Glycerol 3-phosphate; Hydrogen Ion; NAD; NADH; PG(16:0/16:0); Phosphate; Pyrophosphate; Tridecanoyl-CoA; Water

Reactions among these elements
1. Dihydroxyacetone phosphate + NADH => Glycerol 3-phosphate + NAD; catalysed by Glycerol-3-phosphate dehydrogenase [NAD(+)], cytoplasmic (GPD1)

References
PMID 16678169, PMID 21173190, PMID 22409430, PMID 18238778, PMID 24549054, PMID 7772607, PMID 14702039, PMID 17974005